Pathway: Nucleotide metabolism - Usitatibacter palustris
KEGG pathway upl01232
Organism: Usitatibacter palustris (Prokaryotes > Bacteria > Betaproteobacteria > Usitatibacter)
Projected from a reference pathway through KEGG orthologs, so not all of it need apply to this organism.
Class: Pathway map

[Deoxyribonucleotide biosynthesis, ADP/GDP/CDP/UDP => dATP/dGTP/dCTP/dUTP (module M00053, complete in this genome)]
1. ADP => dADP. dADP + Thioredoxin disulfide + H2O <=> Thioredoxin + ADP (R02017, EC 1.17.4.1). Catalysed by ribonucleoside-diphosphate reductase alpha chain: DSM104440_02757, DSM104440_03646; ribonucleoside-diphosphate reductase beta chain: nrdB (DSM104440_02755).
2. dADP <=> dATP. ATP + dADP <=> ADP + dATP (R01137, EC 2.7.4.6). Catalysed by nucleoside-diphosphate kinase: ndk (DSM104440_02533).
3. New starting compound: GDP => dGDP. dGDP + Thioredoxin disulfide + H2O <=> GDP + Thioredoxin (R02019, EC 1.17.4.1). Catalysed by ribonucleoside-diphosphate reductase alpha chain: DSM104440_02757, DSM104440_03646; ribonucleoside-diphosphate reductase beta chain: nrdB.
4. dGDP <=> dGTP. ATP + dGDP <=> ADP + dGTP (R01857, EC 2.7.4.6). Catalysed by nucleoside-diphosphate kinase: ndk.
5. New starting compound: CDP => dCDP. dCDP + Thioredoxin disulfide + H2O <=> Thioredoxin + CDP (R02024, EC 1.17.4.1). Catalysed by ribonucleoside-diphosphate reductase alpha chain: DSM104440_02757, DSM104440_03646; ribonucleoside-diphosphate reductase beta chain: nrdB.
6. dCDP <=> dCTP. ATP + dCDP <=> ADP + dCTP (R02326, EC 2.7.4.6). Catalysed by nucleoside-diphosphate kinase: ndk.
7. New starting compound: UDP <=> dUDP. dUDP + Thioredoxin disulfide + H2O <=> Thioredoxin + UDP (R02018, EC 1.17.4.1). Catalysed by ribonucleoside-diphosphate reductase alpha chain: DSM104440_02757, DSM104440_03646; ribonucleoside-diphosphate reductase beta chain: nrdB.
8. dUDP <=> dUTP. ATP + dUDP <=> ADP + dUTP (R02331, EC 2.7.4.6). Catalysed by nucleoside-diphosphate kinase: ndk.

[Pyrimidine deoxyribonucleotide biosynthesis, UDP => dTTP (module M00938, complete in this genome)]
1. UDP <=> dUDP. Reaction R02018 (DSM104440_02757, DSM104440_03646, nrdB), as in step 7 of module M00053.
2. dUDP <=> dUTP. Reaction R02331 (ndk), as in step 8 of module M00053.
3. dUTP => dUMP. dUTP + H2O <=> dUMP + Diphosphate (R02100, EC 3.6.1.23). Catalysed by dUTP diphosphatase: dut (DSM104440_00802).
4. dUMP => dTMP. dUMP + 5,10-Methylenetetrahydrofolate <=> Dihydrofolate + dTMP (R02101, EC 2.1.1.45). Catalysed by thymidylate synthase: thyA (DSM104440_01277).
5. dTMP => dTDP. ATP + dTMP <=> ADP + dTDP (R02094, EC 2.7.4.9). Catalysed by dTMP kinase: tmk (DSM104440_02020).
6. dTDP <=> dTTP. ATP + dTDP <=> ADP + dTTP (R02093, EC 2.7.4.6). Catalysed by nucleoside-diphosphate kinase: ndk.

[Guanine ribonucleotide biosynthesis, IMP => GDP,GTP (module M00050, complete in this genome)]
1. IMP => Xanthosine 5'-phosphate. IMP + NAD+ + H2O <=> Xanthosine 5'-phosphate + NADH + H+ (R01130, EC 1.1.1.205). Catalysed by IMP dehydrogenase: guaB (DSM104440_01298).
2. Xanthosine 5'-phosphate => GMP. ATP + Xanthosine 5'-phosphate + Ammonia <=> AMP + Diphosphate + GMP (R01230, EC 6.3.5.2). Catalysed by GMP synthase (glutamine-hydrolysing): guaA (DSM104440_01299). Alternatively: ATP + Xanthosine 5'-phosphate + L-Glutamine + H2O <=> AMP + Diphosphate + GMP + L-Glutamate (R01231, EC 6.3.5.2). Catalysed by GMP synthase (glutamine-hydrolysing): guaA.
3. GMP <=> GDP. ATP + GMP <=> ADP + GDP (R00332, EC 2.7.4.8). Catalysed by guanylate kinase: gmk (DSM104440_00092).
4. GDP <=> GTP. ATP + GDP <=> ADP + GTP (R00330, EC 2.7.4.6). Catalysed by nucleoside-diphosphate kinase: ndk.

[Pyrimidine ribonucleotide biosynthesis, UMP => UDP/UTP,CDP/CTP (module M00052, complete in this genome)]
1. UMP <=> UDP. ATP + UMP <=> ADP + UDP (R00158, EC 2.7.4.22). Catalysed by uridylate kinase: pyrH (DSM104440_00941).
2. UDP <=> UTP. ATP + UDP <=> ADP + UTP (R00156, EC 2.7.4.6). Catalysed by nucleoside-diphosphate kinase: ndk.
3. UTP => CTP. ATP + UTP + Ammonia <=> ADP + Orthophosphate + CTP (R00571, EC 6.3.4.2). Catalysed by CTP synthase: pyrG (DSM104440_02863). Alternatively: ATP + UTP + L-Glutamine + H2O <=> ADP + Orthophosphate + CTP + L-Glutamate (R00573, EC 6.3.4.2). Catalysed by CTP synthase: pyrG.
4. CTP <=> CDP. ATP + CDP <=> ADP + CTP (R00570, EC 2.7.4.6). Catalysed by nucleoside-diphosphate kinase: ndk.

[Adenine ribonucleotide degradation, AMP => Urate (module M00958, complete in this genome)]
1. AMP => IMP. Reaction R00181. No gene is listed for this step.
2. IMP => Inosine. IMP + H2O <=> Inosine + Orthophosphate (R01126, EC 3.1.3.5). Catalysed by 5'-nucleotidase: yhcR (DSM104440_02106); 5'/3'-nucleotidase: surE (DSM104440_02225).
3. From the substrate of step 1: AMP => Adenosine. AMP + H2O <=> Adenosine + Orthophosphate (R00183, EC 3.1.3.5). Catalysed by 5'-nucleotidase: yhcR; 5'/3'-nucleotidase: surE.
4. Adenosine => Inosine. Adenosine + H2O <=> Inosine + Ammonia (R01560, EC 3.5.4.4). Catalysed by adenosine deaminase: add (DSM104440_02094); purine-nucleoside/S-methyl-5'-thioadenosine phosphorylase / adenosine deaminase: yfiH (DSM104440_02309).
5. Inosine <=> Hypoxanthine. Inosine + Orthophosphate <=> Hypoxanthine + alpha-D-Ribose 1-phosphate (R01863, EC 2.4.2.1). Catalysed by purine-nucleoside phosphorylase: punA (DSM104440_02101); purine-nucleoside/S-methyl-5'-thioadenosine phosphorylase / adenosine deaminase: yfiH.
6. Hypoxanthine => Xanthine. Hypoxanthine + NAD+ + H2O <=> Xanthine + NADH + H+ (R01768, EC 1.17.1.4). Catalysed by xanthine dehydrogenase small subunit: DSM104440_02089; xanthine dehydrogenase large subunit: mop (DSM104440_02090).
7. Xanthine => Urate. Xanthine + NAD+ + H2O <=> Urate + NADH + H+ (R02103, EC 1.17.1.4). Catalysed by xanthine dehydrogenase small subunit: DSM104440_02089; xanthine dehydrogenase large subunit: mop.

[Adenine ribonucleotide biosynthesis, IMP => ADP,ATP (module M00049, complete in this genome)]
1. IMP => N6-(1,2-Dicarboxyethyl)-AMP. GTP + IMP + L-Aspartate <=> GDP + Orthophosphate + N6-(1,2-Dicarboxyethyl)-AMP (R01135, EC 6.3.4.4). Catalysed by adenylosuccinate synthase: purA (DSM104440_02518).
2. N6-(1,2-Dicarboxyethyl)-AMP => AMP. N6-(1,2-Dicarboxyethyl)-AMP <=> Fumarate + AMP (R01083, EC 4.3.2.2). Catalysed by adenylosuccinate lyase: purB (DSM104440_01243).
3. AMP <=> ADP. ATP + AMP <=> 2 ADP (R00127, EC 2.7.4.3). Catalysed by adenylate kinase: adk (DSM104440_02804).
4. ADP <=> ATP. ATP + NDP <=> ADP + Nucleoside triphosphate (R00331, EC 2.7.4.6). Catalysed by nucleoside-diphosphate kinase: ndk.

[Guanine ribonucleotide degradation, GMP => Urate (module M00959, complete in this genome)]
1. GMP => Guanosine. GMP + H2O <=> Guanosine + Orthophosphate (R01227, EC 3.1.3.5). Catalysed by 5'-nucleotidase: yhcR; 5'/3'-nucleotidase: surE.
2. Guanosine <=> Guanine. Guanosine + Orthophosphate <=> Guanine + alpha-D-Ribose 1-phosphate (R02147, EC 2.4.2.1). Catalysed by purine-nucleoside phosphorylase: punA; purine-nucleoside/S-methyl-5'-thioadenosine phosphorylase / adenosine deaminase: yfiH.
3. Guanine => Xanthine. Guanine + H2O <=> Xanthine + Ammonia (R01676, EC 3.5.4.3). Catalysed by guanine deaminase: guaD (DSM104440_02093).
4. Xanthine => Urate. Reaction R02103 (DSM104440_02089, mop), as in step 7 of module M00958.

[Further reactions]
Hypoxanthine => IMP. IMP + Diphosphate <=> Hypoxanthine + 5-Phospho-alpha-D-ribose 1-diphosphate (R01132, EC 2.4.2.8). Catalysed by hypoxanthine phosphoribosyltransferase: hpt (DSM104440_00931).
dGMP => Deoxyguanosine. dGMP + H2O <=> Deoxyguanosine + Orthophosphate (R01968, EC 3.1.3.5). Catalysed by 5'-nucleotidase: yhcR; 5'/3'-nucleotidase: surE.
Deoxyguanosine <=> Guanine. Deoxyguanosine + Orthophosphate <=> Guanine + 2-Deoxy-D-ribose 1-phosphate (R01969, EC 2.4.2.1). Catalysed by purine-nucleoside phosphorylase: punA.
Guanine => GMP. GMP + Diphosphate <=> Guanine + 5-Phospho-alpha-D-ribose 1-diphosphate (R01229, EC 2.4.2.8). Catalysed by hypoxanthine phosphoribosyltransferase: hpt.
dGMP <=> dGDP. ATP + dGMP <=> ADP + dGDP (R02090, EC 2.7.4.8). Catalysed by guanylate kinase: gmk.
Uracil => UMP. UMP + Diphosphate <=> Uracil + 5-Phospho-alpha-D-ribose 1-diphosphate (R00966, EC 2.4.2.9). Catalysed by uracil phosphoribosyltransferase: upp (DSM104440_02109); pyrimidine operon attenuation protein / uracil phosphoribosyltransferase: pyrR (DSM104440_03714).
UMP => Uridine. UMP + H2O <=> Uridine + Orthophosphate (R00963, EC 3.1.3.5). Catalysed by 5'-nucleotidase: yhcR; 5'/3'-nucleotidase: surE.
CMP => Cytidine. CMP + H2O <=> Cytidine + Orthophosphate (R00511, EC 3.1.3.5). Catalysed by 5'-nucleotidase: yhcR; 5'/3'-nucleotidase: surE.
CMP <=> CDP. ATP + CMP <=> ADP + CDP (R00512, EC 2.7.4.25). Catalysed by CMP/dCMP kinase: cmk (DSM104440_02365).
Cytidine => Uridine. Cytidine + H2O <=> Uridine + Ammonia (R01878, EC 3.5.4.5). Catalysed by cytidine deaminase: cdd (DSM104440_02100).
dUMP => dUDP. ATP + dUMP <=> ADP + dUDP (R02098, EC 2.7.4.9). Catalysed by dTMP kinase: tmk.
dUMP => Deoxyuridine. dUMP + H2O <=> Deoxyuridine + Orthophosphate (R02102, EC 3.1.3.5). Catalysed by 5'-nucleotidase: yhcR; 5'/3'-nucleotidase: surE.
Deoxyuridine => dUMP. ATP + Deoxyuridine <=> ADP + dUMP (R02099, EC 2.7.1.21). Catalysed by thymidine kinase: tdk (DSM104440_00305).
dCMP => Deoxycytidine. dCMP + H2O <=> Deoxycytidine + Orthophosphate (R01664, EC 3.1.3.5). Catalysed by 5'-nucleotidase: yhcR; 5'/3'-nucleotidase: surE.
dCMP <=> dCDP. ATP + dCMP <=> ADP + dCDP (R01665, EC 2.7.4.25). Catalysed by CMP/dCMP kinase: cmk.
Deoxycytidine => Deoxyuridine. Deoxycytidine + H2O <=> Deoxyuridine + Ammonia (R02485, EC 3.5.4.5). Catalysed by cytidine deaminase: cdd.
dCTP => dUTP. dCTP + H2O <=> dUTP + Ammonia (R02325, EC 3.5.4.13). Catalysed by dCTP deaminase: dcd (DSM104440_01316).
dTMP => Thymidine. dTMP + H2O <=> Thymidine + Orthophosphate (R01569, EC 3.1.3.5). Catalysed by 5'-nucleotidase: yhcR; 5'/3'-nucleotidase: surE.
Thymidine => dTMP. ATP + Thymidine <=> ADP + dTMP (R01567, EC 2.7.1.21). Catalysed by thymidine kinase: tdk.
Thymidine <=> Thymine. Thymidine + Orthophosphate <=> Thymine + 2-Deoxy-D-ribose 1-phosphate (R01570, EC 2.4.2.4). Catalysed by thymidine phosphorylase: deoA (DSM104440_02104).
dTTP => dTMP. dTTP + H2O <=> dTMP + Diphosphate (R11323, EC 3.6.1.-). Catalysed by nucleoside triphosphate pyrophosphatase: yhdE (DSM104440_00157).
Adenosine <=> AMP. ATP + Adenosine <=> ADP + AMP (R00185, EC 2.7.1.20). Catalysed by adenosine kinase: adoK (DSM104440_03746).
Adenosine <=> Adenine. Adenosine + Orthophosphate <=> Adenine + alpha-D-Ribose 1-phosphate (R01561, EC 2.4.2.1). Catalysed by purine-nucleoside phosphorylase: punA; purine-nucleoside/S-methyl-5'-thioadenosine phosphorylase / adenosine deaminase: yfiH.
Xanthine => Xanthosine 5'-phosphate. Xanthosine 5'-phosphate + Diphosphate <=> Xanthine + 5-Phospho-alpha-D-ribose 1-diphosphate (R02142, EC 2.4.2.8). Catalysed by hypoxanthine phosphoribosyltransferase: hpt.
Xanthosine 5'-phosphate => Xanthosine. Xanthosine 5'-phosphate + H2O <=> Xanthosine + Orthophosphate (R02719, EC 3.1.3.5). Catalysed by 5'-nucleotidase: yhcR; 5'/3'-nucleotidase: surE.
Xanthosine <=> Xanthine. Xanthosine + Orthophosphate <=> Xanthine + alpha-D-Ribose 1-phosphate (R02297, EC 2.4.2.1). Catalysed by purine-nucleoside phosphorylase: punA.
ATP => dATP. ATP + Formate <=> dATP + CO2 + H2O (R11634, EC 1.1.98.6). Catalysed by ribonucleoside-triphosphate reductase (formate): nrdD (DSM104440_01038).
GTP => dGTP. GTP + Formate <=> dGTP + CO2 + H2O (R11633, EC 1.1.98.6). Catalysed by ribonucleoside-triphosphate reductase (formate): nrdD.
UTP => UMP. UTP + H2O <=> UMP + Diphosphate (R00662, EC 3.6.1.-). Catalysed by nucleoside triphosphate pyrophosphatase: yhdE.
UTP => dUTP. UTP + Formate <=> dUTP + CO2 + H2O (R11635, EC 1.1.98.6). Catalysed by ribonucleoside-triphosphate reductase (formate): nrdD.
CTP => CMP. CTP + H2O <=> CMP + Diphosphate (R00515, EC 3.6.1.-). Catalysed by nucleoside triphosphate pyrophosphatase: yhdE.
CTP => dCTP. CTP + Formate <=> dCTP + CO2 + H2O (R11636, EC 1.1.98.6). Catalysed by ribonucleoside-triphosphate reductase (formate): nrdD.
XTP => Xanthosine 5'-phosphate. XTP + H2O <=> Xanthosine 5'-phosphate + Diphosphate (R02720, EC 3.6.1.66). Catalysed by XTP/dITP diphosphohydrolase: DSM104440_00087.
dIDP <=> dITP. ATP + dIDP <=> ADP + dITP (R03530, EC 2.7.4.6). Catalysed by nucleoside-diphosphate kinase: ndk.
dITP => 2'-Deoxyinosine 5'-phosphate. dITP + H2O <=> 2'-Deoxyinosine 5'-phosphate + Diphosphate (R03531, EC 3.6.1.66). Catalysed by XTP/dITP diphosphohydrolase: DSM104440_00087.
2'-Deoxyinosine 5'-phosphate => Deoxyinosine. 2'-Deoxyinosine 5'-phosphate + H2O <=> Deoxyinosine + Orthophosphate (R12958, EC 3.1.3.5). Catalysed by 5'-nucleotidase: yhcR; 5'/3'-nucleotidase: surE.
Deoxyinosine <=> Hypoxanthine. Deoxyinosine + Orthophosphate <=> Hypoxanthine + 2-Deoxy-D-ribose 1-phosphate (R02748, EC 2.4.2.1). Catalysed by purine-nucleoside phosphorylase: punA.
IDP <=> ITP. ATP + IDP <=> ADP + ITP (R00722, EC 2.7.4.6). Catalysed by nucleoside-diphosphate kinase: ndk.
dAMP <=> dADP. ATP + dAMP <=> ADP + dADP (R01547, EC 2.7.4.3). Catalysed by adenylate kinase: adk.
dAMP => Deoxyadenosine. dAMP + H2O <=> Deoxyadenosine + Orthophosphate (R02088, EC 3.1.3.5). Catalysed by 5'-nucleotidase: yhcR; 5'/3'-nucleotidase: surE.
Deoxyadenosine => Deoxyinosine. Deoxyadenosine + H2O <=> Deoxyinosine + Ammonia (R02556, EC 3.5.4.4). Catalysed by adenosine deaminase: add.
Deoxyadenosine <=> Adenine. Deoxyadenosine + Orthophosphate <=> Adenine + 2-Deoxy-D-ribose 1-phosphate (R02557, EC 2.4.2.1). Catalysed by purine-nucleoside phosphorylase: punA.

[Modules complete in this genome]
Adenine ribonucleotide biosynthesis, IMP => ADP,ATP (M00049)
Guanine ribonucleotide biosynthesis, IMP => GDP,GTP (M00050)
Pyrimidine ribonucleotide biosynthesis, UMP => UDP/UTP,CDP/CTP (M00052)
Deoxyribonucleotide biosynthesis, ADP/GDP/CDP/UDP => dATP/dGTP/dCTP/dUTP (M00053)
Pyrimidine deoxyribonucleotide biosynthesis, UDP => dTTP (M00938)
Guanine ribonucleotide degradation, GMP => Urate (M00959)
Adenine ribonucleotide degradation, AMP => Urate (M00958)
